menaquinol-9 biosynthesis in an organism or community that the file does not name
Subsystem of Mada85 (Talon-Jost/SynCom), a genome-scale metabolic model of an organism or community that the file does not name. It holds 3 reactions and 1 gene.

reaction | equation | compartment | EC | gene rule | PMID
rxn04674 | S-Adenosyl-L-methionine + Demethylphylloquinone → H+ + S-Adenosyl-homocysteine + Vitamin K1 | cytosol | 2.1.1.163 | gnl_DSMZ_unitig_0_quiver_consensus_454181_454867 | -
S-adenosylmethione:2-demthylmenaquinole methyltransferase (menaquinone 8) | S-Adenosyl-L-methionine + 2-Demethylmenaquinol 8 → H+ + S-Adenosyl-homocysteine + Menaquinol 8 | cytosol | 2.1.1.163 | gnl_DSMZ_unitig_0_quiver_consensus_454181_454867 | -
RXN-9220 | S-Adenosyl-L-methionine + 2-[(2E,6E,10E,14E,18E)-3,7,11,15,19,23-hexamethyltetracosa-2,6,10,14,18,22-hexaen-1-yl]naphthalene-1,4-diol → H+ + S-Adenosyl-homocysteine + Menaquinol6 | cytosol | 2.1.1.163 | gnl_DSMZ_unitig_0_quiver_consensus_454181_454867 | -